Glycine, serine, alanine, and threonine metabolism in Helicobacter pylori GAM231Ai
Subsystem of AGORA2 Helicobacter pylori GAM231Ai, a genome-scale metabolic model of Helicobacter pylori GAM231Ai, version 2.01. It holds 15 reactions and 18 genes.
Reactions are grouped by the subsystem they have in other AGORA2 strains.

1. O3-acetyl-L-serine:pyrazole 1-(2-amino-2-carboxyethyl)transferase
   O-Acetyl-L-serine + Pyrazole ⇌ Acetate + beta-Pyrazol-1-ylalanine + H+  (cytoplasm)
   Genes: WP_001941381.1

2. L-2-amino-3-oxobutanoate decarboxylation (spontaneous), EC 1.1.1.381
   L-2-amino-3-oxobutanoic acid + H+ → ammonioacetone + CO2  (cytoplasm)
   Genes: HMPREF1405_RS07390
   MetaNetX MNXR68366

3. aspartate kinase, irreversible
   L-aspartate + ATP → 4-Phospho-L-aspartate + ADP  (cytoplasm)
   Genes: 1159033.3.1240.peg

4. aspartate-semialdehyde dehydrogenase, EC 1.2.1.11
   L-Aspartate 4-semialdehyde + NADP+ + phosphate ⇌ 4-Phospho-L-aspartate + H+ + NADPH  (cytoplasm)
   Genes: 1159033.3.561_2.peg
   MetaNetX MNXR832

5. choline dehydrogenase, EC 1.1.1.-, 1.1.1.1
   Choline + NAD+ → betaine aldehyde + H+ + NADH  (cytoplasm)
   Genes: HMPREF1405_RS03040 or HMPREF1405_RS02565 or WP_025449862.1 or WP_025454063.1
   Rhea 33054; KEGG R08557; MetaNetX MNXR96697

6. homoserine dehydrogenase (NADH), EC 1.1.1.3
   L-homoserine + NAD+ ⇌ L-Aspartate 4-semialdehyde + H+ + NADH  (cytoplasm)
   Genes: 1159033.3.465.peg
   MetaNetX MNXR3044

7. homoserine dehydrogenase (NADPH), EC 1.1.1.3
   L-homoserine + NADP+ ⇌ L-Aspartate 4-semialdehyde + H+ + NADPH  (cytoplasm)
   Genes: 1159033.3.465.peg
   MetaNetX MNXR3045

8. homoserine kinase, EC 2.7.1.39
   ATP + L-homoserine → ADP + H+ + O-phosphonato-L-homoserine(2-)  (cytoplasm)
   Genes: 1159033.3.1336_6.peg
   Rhea 13988; KEGG R01771; MetaNetX MNXR100737

9. Threonine Synthase, EC 4.2.3.1
   H2O + O-phosphonato-L-homoserine(2-) → phosphate + L-threonine  (cytoplasm)
   Genes: 1159033.3.945.peg
   KEGG R01466; MetaNetX MNXR104846

10. O-carbamoyl-L-serine ammonia-lyase (decarboxylating; pyruvate-forming)
   H2O + H+ + O-Carbamoyl-L-serine ⇌ CO2 + 2 Ammonium + Pyruvate  (cytoplasm)
   Genes: WP_001941580.1

11. 3-Phospho-D-glycerateNAD+ 2-oxidoreductase, EC 1.1.1.95
   3-Phospho-D-glycerate + NAD+ ⇌ 3-phosphonatooxypyruvate(3-) + H+ + NADH  (cytoplasm)
   Genes: 1159033.3.531.peg or 1159033.3.947.peg
   MetaNetX MNXR4184

12. Phosphoserine Transaminase, EC 2.6.1.52
   3-phosphonatooxypyruvate(3-) + L-glutamate → 2-Oxoglutarate + O-Phospho-L-serine  (cytoplasm)
   Genes: 1159033.3.1077_2.peg
   Rhea 14332; KEGG R04173; MetaNetX MNXR103225

13. Phosphoserine Phosphatase (L-Serine), EC 3.1.3.3
   H2O + O-Phospho-L-serine → phosphate + L-serine  (cytoplasm)
   Genes: 1159033.3.2_4.peg
   Rhea 21211; KEGG R00582; MetaNetX MNXR103260

14. L-Serine hydro-lyase (adding homocysteine)
   Hydrogen sulfide + L-serine → L-cysteine + H2O  (cytoplasm)
   Genes: HMPREF1405_RS03975
   MetaNetX MNXR35532

15. Glycine Hydroxymethyltransferase, Reversible, EC 2.1.2.1
   L-serine + 5,6,7,8-Tetrahydrofolate ⇌ Glycine + H2O + 5,10-Methylenetetrahydrofolate  (cytoplasm)
   Genes: 1159033.3.857.peg
   Rhea 15484; KEGG R00945; MetaNetX MNXR100142

Genes: WP_001941381.1, HMPREF1405_RS07390, 1159033.3.561_2.peg, 1159033.3.1240.peg, HMPREF1405_RS03040, HMPREF1405_RS02565, WP_025449862.1, WP_025454063.1, HMPREF1405_RS03975, 1159033.3.857.peg, 1159033.3.465.peg, 1159033.3.1336_6.peg, WP_001941580.1, 1159033.3.531.peg, 1159033.3.947.peg, 1159033.3.1077_2.peg, 1159033.3.2_4.peg, 1159033.3.945.peg